Pathway: Photosynthesis - antenna proteins - Nostoc sp. ATCC 53789
KEGG pathway nost00196
Organism: Nostoc sp. ATCC 53789 (Prokaryotes > Bacteria > Cyanobacteriota > Nostoc)
Genes are placed on KEGG's reference pathway by orthology. The organism may not use every step.
Class: Metabolism > Energy metabolism

Genes:
* GJB62_14245: allophycocyanin [K02092]
* apcB (GJB62_14250): (GenBank) allophycocyanin subunit beta [K02093]
* GJB62_14255: photosystem I reaction center subunit XII [K02094]
* GJB62_26730: allophycocyanin [K02095]
* GJB62_14240: photosystem I reaction center subunit X [K02096]
* apcB (GJB62_15175): (GenBank) allophycocyanin subunit beta [K02097]
* GJB62_02690: phycocyanin subunit alpha [K02284]
* cpcA (GJB62_15905): (GenBank) phycocyanin subunit alpha [K02284]
* GJB62_02685: phycocyanin subunit beta [K02285]
* GJB62_15910: phycocyanin subunit beta [K02285]
* GJB62_15895: photosystem I reaction center subunit XII [K02286]
* GJB62_15900: photosystem I reaction center subunit XII [K02286]
* GJB62_15890: photosystem I reaction center subunit XII [K02287]
* GJB62_15885: HEAT repeat domain-containing protein [K02288; EC 4.4.1.32]
* GJB62_15880: HEAT repeat domain-containing protein [K02289; EC 4.4.1.32]
* GJB62_17860: phycobilisome rod-core linker polypeptide CpcG [K02290]
* GJB62_17835: bleomycin hydrolase [K05376]
* GJB62_17840: bleomycin hydrolase [K05377]
* GJB62_06480: photosystem I reaction center subunit XII [K05380]
* GJB62_06495: CpeR family transcriptional regulator [K05381]
* GJB62_06485: phycobiliprotein lyase [K05382]
* GJB62_06490: chorismate-binding protein [K05383]
* GJB62_17815: HEAT repeat domain-containing protein [K05384]
* GJB62_17795: phycocyanin operon protein Y [K05385]
* GJB62_17830: HEAT repeat domain-containing protein [K05386]
